SRR9206200.asm1 (Gibbons-Lab/2021_microbiome_course_data): Xenobiotic tolerance
Organism: an organism or community that the file does not name
11 reactions and 3 genes.
The model file names no subsystems; reactions are grouped by the subsystem or pathway that their identifiers have in BiGG, VMH, KEGG or MetaCyc, so a group may be only a fragment of its pathway.

1. TNT nitroreductase 4 Hydroxylamino 2 6 dinitrotoluene
   H+ + 2 NADPH + 2 4 6 Trinitrotoluene -> 4 Hydroxylamino 2 6 dinitrotoluene + H2O + 2 NADP+  (cytosol)
   Genes: k141_42_116

2. 2 4 6 dinitrotoluene meisenheimer dihydrideTNT derived hydroxylamines condensation
   4 Hydroxylamino 2 6 dinitrotoluene + 2 4 6 trinitrotoluene Meisenheimer dihydride complex -> N N bis 3 5 dinitrotolyl amine + H2O + Nitrite  (cytosol)
   Genes: none (spontaneous)

3. N N bis 3 5 dinitrotolyl  amine extrusion pump
   N N bis 3 5 dinitrotolyl amine [cytosol] + H+ [periplasm] -> N N bis 3 5 dinitrotolyl amine [extracellular space] + H+ [cytosol]
   Genes: k141_35_47 and k141_44_71

4. TNT nitroreductase 4 Hydroxylamino 2 6 dinitrotoluene
   H+ + 2 NADH + 2 4 6 Trinitrotoluene -> 4 Hydroxylamino 2 6 dinitrotoluene + H2O + 2 NAD+  (cytosol)
   Genes: k141_42_116

5. TNT nitroreductase 2 Hydroxylamino 4 6 dinitrotoluene
   H+ + 2 NADPH + 2 4 6 Trinitrotoluene -> 2 Hydroxylamino 4 6 dinitrotoluene + H2O + 2 NADP+  (cytosol)
   Genes: k141_42_116

6. 2 4 6 dinitrotoluene meisenheimer dihydrideTNT derived hydroxylamines condensation
   2 Hydroxylamino 4 6 dinitrotoluene + 2 4 6 trinitrotoluene Meisenheimer dihydride complex -> N 2 methyl 3 5 dinitrophenyl 4 methyl 3 5 dinitroaniline + H2O + Nitrite  (cytosol)
   Genes: none (spontaneous)

7. N  2 methyl 3 5 dinitrophenyl  4 methyl 3 5 dinitroaniline extrusion pump
   N 2 methyl 3 5 dinitrophenyl 4 methyl 3 5 dinitroaniline [cytosol] + H+ [periplasm] -> N 2 methyl 3 5 dinitrophenyl 4 methyl 3 5 dinitroaniline [extracellular space] + H+ [cytosol]
   Genes: k141_35_47 and k141_44_71

8. TNT nitroreductase 2 Hydroxylamino 4 6 dinitrotoluene
   H+ + 2 NADH + 2 4 6 Trinitrotoluene -> 2 Hydroxylamino 4 6 dinitrotoluene + H2O + 2 NAD+  (cytosol)
   Genes: k141_42_116

9. TNT nitroreductase Meisenheimer monohydride complex forming
   H+ + NADPH + 2 2 4 6 Trinitrotoluene -> NADP+ + 2 2 4 6 Trinitrotoluene Meisenheimer monohydride complex  (cytosol)

10. TNT nitroreductase Meisenheimer dihydride complex forming
   H+ + NADPH + 2 2 4 6 Trinitrotoluene Meisenheimer monohydride complex -> NADP+ + 2 2 4 6 trinitrotoluene Meisenheimer dihydride complex  (cytosol)

11. 2 4 6 trinitrotoluene extrusion pump
   H+ [periplasm] + 2 4 6 Trinitrotoluene [cytosol] -> H+ [cytosol] + 2 4 6 Trinitrotoluene [extracellular space]
   Genes: k141_35_47 and k141_44_71

Genes: k141_35_47, k141_44_71, k141_42_116